A KEGG organism pathway
Organism: Paraburkholderia sp. DD10 (Prokaryotes > Bacteria > Betaproteobacteria > Paraburkholderia)
The steps and any description are KEGG's general ones. This genome's genes are matched to them by orthology.
Only part of this genome's gene assignments is listed here. (part 1 of 3)

Reaction sequence 1
Step 1: GTP <=> Formamidopyrimidine nucleoside triphosphate. GTP + H2O <=> Formamidopyrimidine nucleoside triphosphate (R00428, EC 3.5.4.16). Catalysed by GTP cyclohydrolase IB: folE2 (ACOCG7_14530).
Step 2: Formamidopyrimidine nucleoside triphosphate <=> 2,5-Diaminopyrimidine nucleoside triphosphate. Formamidopyrimidine nucleoside triphosphate + H2O <=> 2,5-Diaminopyrimidine nucleoside triphosphate + Formate (R05046, EC 3.5.4.16). Catalysed by GTP cyclohydrolase IB: folE2.
Step 3: 2,5-Diaminopyrimidine nucleoside triphosphate <=> 2,5-Diamino-6-(5'-triphosphoryl-3',4'-trihydroxy-2'-oxopentyl)-amino-4-oxopyrimidine (R05048, EC 3.5.4.16). Catalysed by GTP cyclohydrolase IB: folE2.
Step 4: 2,5-Diamino-6-(5'-triphosphoryl-3',4'-trihydroxy-2'-oxopentyl)-amino-4-oxopyrimidine <=> 7,8-Dihydroneopterin 3'-triphosphate. 7,8-Dihydroneopterin 3'-triphosphate + H2O <=> 2,5-Diamino-6-(5'-triphosphoryl-3',4'-trihydroxy-2'-oxopentyl)-amino-4-oxopyrimidine (R04639, EC 3.5.4.16). Catalysed by GTP cyclohydrolase IB: folE2.
Step 5: 7,8-Dihydroneopterin 3'-triphosphate <=> 6-Carboxy-5,6,7,8-tetrahydropterin. 7,8-Dihydroneopterin 3'-triphosphate + H2O <=> 6-Carboxy-5,6,7,8-tetrahydropterin + Acetaldehyde + Triphosphate (R09959, EC 4.1.2.50). Catalysed by 6-pyruvoyltetrahydropterin/6-carboxytetrahydropterin synthase: queD (ACOCG7_31250).
Step 6: 6-Carboxy-5,6,7,8-tetrahydropterin <=> 7-Carboxy-7-carbaguanine. 6-Carboxy-5,6,7,8-tetrahydropterin <=> 7-Carboxy-7-carbaguanine + Ammonia (R10002, EC 4.3.99.3). Catalysed by 7-carboxy-7-deazaguanine synthase: queE (ACOCG7_31245).
Step 7: 7-Carboxy-7-carbaguanine <=> 7-Cyano-7-carbaguanine. 2 ATP + Ammonia + 7-Carboxy-7-carbaguanine <=> 2 AMP + 2 Diphosphate + 7-Cyano-7-carbaguanine (R09978, EC 6.3.4.20). Catalysed by 7-cyano-7-deazaguanine synthase: queC (ACOCG7_31240).
Step 8: 7-Cyano-7-carbaguanine <=> 7-Aminomethyl-7-carbaguanine. 7-Aminomethyl-7-carbaguanine + 2 NADP+ <=> 7-Cyano-7-carbaguanine + 2 NADPH + 2 H+ (R07605, EC 1.7.1.13). Catalysed by 7-cyano-7-deazaguanine reductase: queF (ACOCG7_32785).

Reaction sequence 2 (genes listed for only part of it)
Step 1: 5-Phospho-alpha-D-ribose 1-diphosphate + L-Glutamine <=> 5-Phosphoribosylamine. 5-Phosphoribosylamine + Diphosphate + L-Glutamate <=> L-Glutamine + 5-Phospho-alpha-D-ribose 1-diphosphate + H2O (R01072, EC 2.4.2.14). Catalysed by amidophosphoribosyltransferase: purF (ACOCG7_14770).
Step 2: 5-Phosphoribosylamine <=> 5'-Phosphoribosylglycinamide. Reaction R04144.
Step 3: 5'-Phosphoribosylglycinamide <=> 5'-Phosphoribosyl-N-formylglycinamide. Reaction R04325 or R06974.
Step 4: 5'-Phosphoribosyl-N-formylglycinamide <=> 2-(Formamido)-N1-(5'-phosphoribosyl)acetamidine. ATP + 5'-Phosphoribosyl-N-formylglycinamide + L-Glutamine + H2O <=> ADP + Orthophosphate + 2-(Formamido)-N1-(5'-phosphoribosyl)acetamidine + L-Glutamate (R04463, EC 6.3.5.3). Catalysed by phosphoribosylformylglycinamidine synthase: purL (ACOCG7_20240).
Step 5: 2-(Formamido)-N1-(5'-phosphoribosyl)acetamidine <=> Aminoimidazole ribotide. ATP + 2-(Formamido)-N1-(5'-phosphoribosyl)acetamidine <=> ADP + Orthophosphate + Aminoimidazole ribotide (R04208, EC 6.3.3.1). Catalysed by phosphoribosylformylglycinamidine cyclo-ligase: purM (ACOCG7_33330).
Step 6: Aminoimidazole ribotide <=> 5-Carboxyamino-1-(5-phospho-D-ribosyl)imidazole. Reaction R07404.
Step 7: 5-Carboxyamino-1-(5-phospho-D-ribosyl)imidazole <=> 1-(5-Phospho-D-ribosyl)-5-amino-4-imidazolecarboxylate. Reaction R07405.
Step 8: 1-(5-Phospho-D-ribosyl)-5-amino-4-imidazolecarboxylate <=> 1-(5'-Phosphoribosyl)-5-amino-4-(N-succinocarboxamide)-imidazole. Reaction R04591.
Step 9: 1-(5'-Phosphoribosyl)-5-amino-4-(N-succinocarboxamide)-imidazole <=> 1-(5'-Phosphoribosyl)-5-amino-4-imidazolecarboxamide. 1-(5'-Phosphoribosyl)-5-amino-4-(N-succinocarboxamide)-imidazole <=> Fumarate + 1-(5'-Phosphoribosyl)-5-amino-4-imidazolecarboxamide (R04559, EC 4.3.2.2). Catalysed by adenylosuccinate lyase: purB (ACOCG7_27960).
Step 10: 1-(5'-Phosphoribosyl)-5-amino-4-imidazolecarboxamide <=> 1-(5'-Phosphoribosyl)-5-formamido-4-imidazolecarboxamide. 10-Formyltetrahydrofolate + 1-(5'-Phosphoribosyl)-5-amino-4-imidazolecarboxamide <=> Tetrahydrofolate + 1-(5'-Phosphoribosyl)-5-formamido-4-imidazolecarboxamide (R04560, EC 2.1.2.3). Catalysed by phosphoribosylaminoimidazolecarboxamide formyltransferase / IMP cyclohydrolase: purH (ACOCG7_27845).
Step 11: 1-(5'-Phosphoribosyl)-5-formamido-4-imidazolecarboxamide <=> IMP. IMP + H2O <=> 1-(5'-Phosphoribosyl)-5-formamido-4-imidazolecarboxamide (R01127, EC 3.5.4.10). Catalysed by phosphoribosylaminoimidazolecarboxamide formyltransferase / IMP cyclohydrolase: purH.

Reaction sequence 3 (genes listed for only part of it)
Step 1: L-Aspartate <=> 4-Phospho-L-aspartate. Reaction R00480.
Step 2: 4-Phospho-L-aspartate <=> L-Aspartate 4-semialdehyde. L-Aspartate 4-semialdehyde + Orthophosphate + NADP+ <=> 4-Phospho-L-aspartate + NADPH + H+ (R02291, EC 1.2.1.11). Catalysed by aspartate-semialdehyde dehydrogenase: asd (ACOCG7_14830).
Step 3: L-Aspartate 4-semialdehyde <=> (2S,4S)-4-Hydroxy-2,3,4,5-tetrahydrodipicolinate. Reaction R10147.
Step 4: (2S,4S)-4-Hydroxy-2,3,4,5-tetrahydrodipicolinate <=> 2,3,4,5-Tetrahydrodipicolinate. 2,3,4,5-Tetrahydrodipicolinate + NAD+ + H2O <=> (2S,4S)-4-Hydroxy-2,3,4,5-tetrahydrodipicolinate + NADH + H+ (R04198, EC 1.17.1.8). Catalysed by 4-hydroxy-tetrahydrodipicolinate reductase: dapB (ACOCG7_28025). Alternatively: 2,3,4,5-Tetrahydrodipicolinate + NADP+ + H2O <=> (2S,4S)-4-Hydroxy-2,3,4,5-tetrahydrodipicolinate + NADPH + H+ (R04199, EC 1.17.1.8). Catalysed by 4-hydroxy-tetrahydrodipicolinate reductase: dapB.
Step 5: 2,3,4,5-Tetrahydrodipicolinate <=> N-Succinyl-2-L-amino-6-oxoheptanedioate. Succinyl-CoA + 2,3,4,5-Tetrahydrodipicolinate + H2O <=> CoA + N-Succinyl-2-L-amino-6-oxoheptanedioate (R04365, EC 2.3.1.117). Catalysed by 2,3,4,5-tetrahydropyridine-2,6-dicarboxylate N-succinyltransferase: dapD (ACOCG7_23035).
Step 6: N-Succinyl-2-L-amino-6-oxoheptanedioate <=> N-Succinyl-LL-2,6-diaminoheptanedioate. Reaction R04475.
Step 7: N-Succinyl-LL-2,6-diaminoheptanedioate <=> LL-2,6-Diaminoheptanedioate. N-Succinyl-LL-2,6-diaminoheptanedioate + H2O <=> Succinate + LL-2,6-Diaminoheptanedioate (R02734, EC 3.5.1.18). Catalysed by succinyl-diaminopimelate desuccinylase: dapE (ACOCG7_23045).
Step 8: LL-2,6-Diaminoheptanedioate <=> meso-2,6-Diaminoheptanedioate (R02735, EC 5.1.1.7). Catalysed by diaminopimelate epimerase: dapF (ACOCG7_31410).
Step 9: meso-2,6-Diaminoheptanedioate <=> L-Lysine. Reaction R00451.

Reaction sequence 4 (genes listed for only part of it)
Step 1: Oxaloacetate + Propanoyl-CoA <=> 2-Methylcitrate. 2-Methylcitrate + CoA <=> Propanoyl-CoA + Oxaloacetate + H2O (R00931, EC 2.3.3.5). Catalysed by 2-methylcitrate synthase: prpC (ACOCG7_12335), prpC (ACOCG7_14910).
Step 2: 2-Methylcitrate <=> 2-Methyl-trans-aconitate. 2-Methylcitrate <=> 2-Methyl-trans-aconitate + H2O (R11263, EC 4.2.1.117). Catalysed by 2-methylcitrate dehydratase (2-methyl-trans-aconitate forming): acnD (ACOCG7_12330).
Step 3: 2-Methyl-trans-aconitate <=> (Z)-But-2-ene-1,2,3-tricarboxylate (R11264, EC 5.3.3.-). Catalysed by 2-methylaconitate isomerase: prpF (ACOCG7_12325).
Step 4: (Z)-But-2-ene-1,2,3-tricarboxylate <=> (2S,3R)-3-Hydroxybutane-1,2,3-tricarboxylate. Reaction R04425.
Step 5: (2S,3R)-3-Hydroxybutane-1,2,3-tricarboxylate <=> Succinate. (2S,3R)-3-Hydroxybutane-1,2,3-tricarboxylate <=> Pyruvate + Succinate (R00409, EC 4.1.3.30). Catalysed by isocitrate/methylisocitrate lyase: aceA (ACOCG7_23130).
Step 6: Succinate <=> Fumarate. Reaction R02164.
Step 7: Fumarate <=> (S)-Malate. (S)-Malate <=> Fumarate + H2O (R01082, EC 4.2.1.2). Catalysed by fumarate hydratase, class II: fumC (ACOCG7_25940).
Step 8: (S)-Malate <=> Oxaloacetate. Reaction R00342 or R00361.

Reaction sequence 5 (genes listed for only part of it)
Step 1: D-Glucose 1-phosphate <=> ADP-glucose. ATP + D-Glucose 1-phosphate <=> Diphosphate + ADP-glucose (R00948, EC 2.7.7.27). Catalysed by glucose-1-phosphate adenylyltransferase: glgC (ACOCG7_24990).
Step 2: ADP-glucose <=> Amylose. ADP-glucose + Amylose <=> ADP + Amylose (R02421, EC 2.4.1.21). Catalysed by starch synthase: glgA (ACOCG7_24995).
Step 3: Amylose <=> Starch. Reaction R02110.
Step 4: Starch <=> Maltodextrin. Reaction R11261.
Step 5: Maltodextrin <=> 1-alpha-D-[(1->4)-alpha-D-Glucosyl](n-1)-alpha-D-glucopyranoside (R01824, EC 5.4.99.15). Catalysed by (1->4)-alpha-D-glucan 1-alpha-D-glucosylmutase: treY (ACOCG7_14740).
Step 6: 1-alpha-D-[(1->4)-alpha-D-Glucosyl](n-1)-alpha-D-glucopyranoside <=> alpha,alpha-Trehalose. 1-alpha-D-[(1->4)-alpha-D-Glucosyl](n-1)-alpha-D-glucopyranoside + H2O <=> alpha,alpha-Trehalose + Maltodextrin (R11256, EC 3.2.1.141). Catalysed by maltooligosyltrehalose trehalohydrolase: treZ (ACOCG7_14730).

Reaction sequence 6 (genes listed for only part of it)
Step 1: Xanthine <=> Urate. Reaction R02103 or R02107.
Step 2: Urate <=> 5-Hydroxyisourate. Reaction R02106 or R09514.
Step 3: 5-Hydroxyisourate <=> 5-Hydroxy-2-oxo-4-ureido-2,5-dihydro-1H-imidazole-5-carboxylate. Reaction R06601.
Step 4: 5-Hydroxy-2-oxo-4-ureido-2,5-dihydro-1H-imidazole-5-carboxylate <=> (S)-Allantoin. 5-Hydroxy-2-oxo-4-ureido-2,5-dihydro-1H-imidazole-5-carboxylate <=> (S)-Allantoin + CO2 (R06604, EC 4.1.1.97). Catalysed by 2-oxo-4-hydroxy-4-carboxy-5-ureidoimidazoline decarboxylase: uraD (ACOCG7_21845).
Step 5: (S)-Allantoin <=> Allantoate. (S)-Allantoin + H2O <=> Allantoate (R02425, EC 3.5.2.5). Catalysed by allantoinase: puuE (ACOCG7_21850).
Step 6: Allantoate <=> Urea. Allantoate + H2O <=> (S)-Ureidoglycolate + Urea (R02422, EC 3.5.3.4). Catalysed by allantoicase: alc (ACOCG7_21840), alc (ACOCG7_28045).

Reaction sequence 7 (genes listed for only part of it)
Step 1: D-Fructose 6-phosphate <=> D-Glucosamine 6-phosphate. Reaction R00768.
Step 2: D-Glucosamine 6-phosphate <=> alpha-D-Glucosamine 1-phosphate. Reaction R02060.
Step 3: alpha-D-Glucosamine 1-phosphate <=> N-Acetyl-alpha-D-glucosamine 1-phosphate. Acetyl-CoA + alpha-D-Glucosamine 1-phosphate <=> CoA + N-Acetyl-alpha-D-glucosamine 1-phosphate (R05332, EC 2.3.1.157). Catalysed by bifunctional UDP-N-acetylglucosamine pyrophosphorylase / glucosamine-1-phosphate N-acetyltransferase: glmU (ACOCG7_29640).
Step 4: N-Acetyl-alpha-D-glucosamine 1-phosphate <=> UDP-N-acetyl-alpha-D-glucosamine. UTP + N-Acetyl-alpha-D-glucosamine 1-phosphate <=> Diphosphate + UDP-N-acetyl-alpha-D-glucosamine (R00416, EC 2.7.7.23). Catalysed by bifunctional UDP-N-acetylglucosamine pyrophosphorylase / glucosamine-1-phosphate N-acetyltransferase: glmU.
Step 5: UDP-N-acetyl-alpha-D-glucosamine <=> UDP-N-acetyl-3-(1-carboxyvinyl)-D-glucosamine. Phosphoenolpyruvate + UDP-N-acetyl-alpha-D-glucosamine <=> UDP-N-acetyl-3-(1-carboxyvinyl)-D-glucosamine + Orthophosphate (R00660, EC 2.5.1.7). Catalysed by UDP-N-acetylglucosamine 1-carboxyvinyltransferase: murA (ACOCG7_28925).
Step 6: UDP-N-acetyl-3-(1-carboxyvinyl)-D-glucosamine <=> UDP-N-acetylmuramate. Reaction R03191 or R03192.

Reaction sequence 8 (genes listed for only part of it)
Step 1: IMP <=> N6-(1,2-Dicarboxyethyl)-AMP. Reaction R01135.
Step 2: N6-(1,2-Dicarboxyethyl)-AMP <=> AMP. N6-(1,2-Dicarboxyethyl)-AMP <=> Fumarate + AMP (R01083, EC 4.3.2.2). Catalysed by adenylosuccinate lyase: purB.
Step 3: AMP => ADP. Reaction R00127 or R00333.
Step 4: ADP <=> ATP. ATP + NDP <=> ADP + Nucleoside triphosphate (R00331, EC 2.7.4.6). Catalysed by nucleoside-diphosphate kinase: ndk (ACOCG7_18455).

Reaction sequence 9
Step 1: L-Glutamate <=> gamma-L-Glutamyl-L-cysteine. ATP + L-Glutamate + L-Cysteine <=> ADP + Orthophosphate + gamma-L-Glutamyl-L-cysteine (R00894, EC 6.3.2.2). Catalysed by glutamate---cysteine ligase: gshA (ACOCG7_30590), gshA (ACOCG7_32180).
Step 2: gamma-L-Glutamyl-L-cysteine <=> Glutathione. ATP + gamma-L-Glutamyl-L-cysteine + Glycine <=> ADP + Orthophosphate + Glutathione (R00497, EC 6.3.2.3). Catalysed by glutathione synthase: gshB (ACOCG7_32185).

Reaction sequence 10
Step 1: L-Proline <=> (S)-1-Pyrroline-5-carboxylate. L-Proline + Quinone <=> (S)-1-Pyrroline-5-carboxylate + Hydroquinone (R01253, EC 1.5.5.2). Catalysed by RHH-type transcriptional regulator, proline utilization regulon repressor / proline dehydrogenase / delta 1-pyrroline-5-carboxylate dehydrogenase: putA (ACOCG7_30280).
Step 2: (S)-1-Pyrroline-5-carboxylate <=> L-Glutamate 5-semialdehyde. L-Glutamate 5-semialdehyde <=> (S)-1-Pyrroline-5-carboxylate + H2O (R03314). Non-enzymatic.
Step 3: L-Glutamate 5-semialdehyde <=> L-Glutamate. L-Glutamate 5-semialdehyde + NADP+ + H2O <=> L-Glutamate + NADPH + H+ (R13148, EC 1.2.1.88). Catalysed by RHH-type transcriptional regulator, proline utilization regulon repressor / proline dehydrogenase / delta 1-pyrroline-5-carboxylate dehydrogenase: putA.

Reaction sequence 11 (genes listed for only part of it)
Step 1: Cob(II)yrinate a,c diamide <=> Adenosyl cobyrinate a,c diamide. 2 ATP + 2 Cob(II)yrinate a,c diamide + [Reduced NADPH---hemoprotein reductase] <=> 2 Triphosphate + 2 Adenosyl cobyrinate a,c diamide + [Oxidized NADPH---hemoprotein reductase] (R12184, EC 2.5.1.17). Catalysed by cob(I)alamin adenosyltransferase: cobO (ACOCG7_06185).
Step 2: Adenosyl cobyrinate a,c diamide <=> Adenosyl cobyrinate hexaamide. Reaction R05225.
Step 3: Adenosyl cobyrinate hexaamide <=> Adenosyl cobinamide. ATP + Adenosyl cobyrinate hexaamide + (R)-1-Aminopropan-2-ol <=> ADP + Orthophosphate + Adenosyl cobinamide (R07302, EC 6.3.1.10). Catalysed by cobalamin biosynthesis protein CobC: cobD (ACOCG7_16095).
Step 4: Adenosyl cobinamide <=> Adenosyl cobinamide phosphate. Adenosyl cobinamide + ATP <=> Adenosyl cobinamide phosphate + ADP (R05221, EC 2.7.1.156). Catalysed by adenosylcobinamide kinase / adenosylcobinamide-phosphate guanylyltransferase: cobU (ACOCG7_16105). Alternatively: Adenosyl cobinamide + GTP <=> Adenosyl cobinamide phosphate + GDP (R06558, EC 2.7.1.156). Catalysed by adenosylcobinamide kinase / adenosylcobinamide-phosphate guanylyltransferase: cobU.
  Alternative to steps 3-4: Adenosyl cobyrinate hexaamide <=> Adenosyl cobinamide phosphate. Adenosyl cobyrinate hexaamide + D-1-Aminopropan-2-ol O-phosphate + ATP <=> Adenosyl cobinamide phosphate + ADP + Orthophosphate (R06529, EC 6.3.1.10). Catalysed by cobalamin biosynthesis protein CobC: cobD.
Step 5: Adenosyl cobinamide phosphate <=> Adenosine-GDP-cobinamide. Adenosyl cobinamide phosphate + GTP <=> Adenosine-GDP-cobinamide + Diphosphate (R05222, EC 2.7.7.62). Catalysed by adenosylcobinamide kinase / adenosylcobinamide-phosphate guanylyltransferase: cobU.
Step 6: New starting compound: Dimethylbenzimidazole <=> N1-(5-Phospho-alpha-D-ribosyl)-5,6-dimethylbenzimidazole. Reaction R04148.
Step 7: N1-(5-Phospho-alpha-D-ribosyl)-5,6-dimethylbenzimidazole <=> alpha-Ribazole. N1-(5-Phospho-alpha-D-ribosyl)-5,6-dimethylbenzimidazole + H2O <=> alpha-Ribazole + Orthophosphate (R04594, EC 3.1.3.73). Catalysed by alpha-ribazole phosphatase: cobC (ACOCG7_16080).
Step 8: Adenosine-GDP-cobinamide + alpha-Ribazole <=> Cobamide coenzyme. Reaction R05223.

Reaction sequence 12 (genes listed for only part of it)
Step 1: UDP-N-acetyl-alpha-D-glucosamine <=> UDP-3-O-(3-hydroxytetradecanoyl)-N-acetylglucosamine. (3R)-3-Hydroxytetradecanoyl-[acyl-carrier protein] + UDP-N-acetyl-alpha-D-glucosamine <=> Acyl-carrier protein + UDP-3-O-(3-hydroxytetradecanoyl)-N-acetylglucosamine (R04567, EC 2.3.1.129). Catalysed by UDP-N-acetylglucosamine acyltransferase: lpxA (ACOCG7_22925).
Step 2: UDP-3-O-(3-hydroxytetradecanoyl)-N-acetylglucosamine <=> UDP-3-O-(3-hydroxytetradecanoyl)-D-glucosamine. UDP-3-O-(3-hydroxytetradecanoyl)-N-acetylglucosamine + H2O <=> UDP-3-O-(3-hydroxytetradecanoyl)-D-glucosamine + Acetate (R04587, EC 3.5.1.108). Catalysed by UDP-3-O-[3-hydroxymyristoyl] N-acetylglucosamine deacetylase: lpxC (ACOCG7_28415).
Step 3: UDP-3-O-(3-hydroxytetradecanoyl)-D-glucosamine <=> UDP-2,3-bis(3-hydroxytetradecanoyl)glucosamine. Reaction R04550.
Step 4: UDP-2,3-bis(3-hydroxytetradecanoyl)glucosamine <=> Lipid X. Reaction R04549.
Step 5: UDP-2,3-bis(3-hydroxytetradecanoyl)glucosamine + Lipid X <=> Lipid A disaccharide. UDP-2,3-bis(3-hydroxytetradecanoyl)glucosamine + Lipid X <=> UDP + Lipid A disaccharide (R04606, EC 2.4.1.182). Catalysed by lipid-A-disaccharide synthase: lpxB (ACOCG7_22920).
Step 6: Lipid A disaccharide <=> 2,3,2'3'-Tetrakis(3-hydroxytetradecanoyl)-D-glucosaminyl-1,6-beta-D-glucosamine 1,4'-bisphosphate. ATP + Lipid A disaccharide <=> ADP + 2,3,2'3'-Tetrakis(3-hydroxytetradecanoyl)-D-glucosaminyl-1,6-beta-D-glucosamine 1,4'-bisphosphate (R04657, EC 2.7.1.130). Catalysed by tetraacyldisaccharide 4'-kinase: lpxK (ACOCG7_27115).
Step 7: 2,3,2'3'-Tetrakis(3-hydroxytetradecanoyl)-D-glucosaminyl-1,6-beta-D-glucosamine 1,4'-bisphosphate <=> 3-Deoxy-D-manno-octulosonyl-lipid IV(A). 2,3,2'3'-Tetrakis(3-hydroxytetradecanoyl)-D-glucosaminyl-1,6-beta-D-glucosamine 1,4'-bisphosphate + CMP-3-deoxy-D-manno-octulosonate <=> 3-Deoxy-D-manno-octulosonyl-lipid IV(A) + CMP (R04658, EC 2.4.99.12). Catalysed by 3-deoxy-D-manno-octulosonic-acid transferase: waaA (ACOCG7_15765).
Step 8: 3-Deoxy-D-manno-octulosonyl-lipid IV(A) <=> KDO2-lipid IVA. 3-Deoxy-D-manno-octulosonyl-lipid IV(A) + CMP-3-deoxy-D-manno-octulosonate <=> KDO2-lipid IVA + CMP (R05074, EC 2.4.99.13). Catalysed by 3-deoxy-D-manno-octulosonic-acid transferase: waaA.
Step 9: KDO2-lipid IVA <=> Lauroyl-KDO2-lipid IV(A). Reaction R05146.
Step 10: Lauroyl-KDO2-lipid IV(A) <=> KDO2-lipid A. Reaction R05075.

Reaction sequence 13 (genes listed for only part of it)
Step 1: L-Glutamate <=> L-Glutamyl-tRNA(Glu). tRNA(Glu) + L-Glutamate + ATP <=> L-Glutamyl-tRNA(Glu) + Diphosphate + AMP (R05578, EC 6.1.1.17). Catalysed by glutamyl-tRNA synthetase: gltX (ACOCG7_18840).
Step 2: L-Glutamyl-tRNA(Glu) <=> (S)-4-Amino-5-oxopentanoate. L-Glutamyl-tRNA(Glu) + NADPH + H+ <=> (S)-4-Amino-5-oxopentanoate + tRNA(Glu) + NADP+ (R04109, EC 1.2.1.70). Catalysed by glutamyl-tRNA reductase: hemA (ACOCG7_28715).
Step 3: (S)-4-Amino-5-oxopentanoate <=> 5-Aminolevulinate. Reaction R02272.
Step 4: 5-Aminolevulinate <=> Porphobilinogen. 2 5-Aminolevulinate <=> Porphobilinogen + 2 H2O (R00036, EC 4.2.1.24). Catalysed by porphobilinogen synthase: hemB (ACOCG7_29160).
Step 5: Porphobilinogen <=> Hydroxymethylbilane. 4 Porphobilinogen + H2O <=> Hydroxymethylbilane + 4 Ammonia (R00084, EC 2.5.1.61). Catalysed by hydroxymethylbilane synthase: hemC (ACOCG7_16395).
Step 6: Hydroxymethylbilane <=> Uroporphyrinogen III. Reaction R03165.
Step 7: Uroporphyrinogen III <=> Coproporphyrinogen III. Uroporphyrinogen III <=> Coproporphyrinogen III + 4 CO2 (R03197, EC 4.1.1.37). Catalysed by uroporphyrinogen decarboxylase: hemE (ACOCG7_30295).
Step 8: Coproporphyrinogen III <=> Protoporphyrinogen IX. Coproporphyrinogen III + Oxygen <=> Protoporphyrinogen IX + 2 CO2 + 2 H2O (R03220, EC 1.3.3.3). Catalysed by coproporphyrinogen III oxidase: hemF (ACOCG7_17045).
Step 9: Protoporphyrinogen IX <=> Protoporphyrin. Reaction R03222 or R09489 or R12605.
Step 10: Protoporphyrin <=> Heme. Reaction R00310.

Reaction sequence 14 (genes listed for only part of it)
Step 1: ADP <=> dADP. Reaction R02017.
Step 2: dADP <=> dATP. ATP + dADP <=> ADP + dATP (R01137, EC 2.7.4.6). Catalysed by nucleoside-diphosphate kinase: ndk.
Step 3: New starting compound: GDP <=> dGDP. Reaction R02019.
Step 4: dGDP <=> dGTP. ATP + dGDP <=> ADP + dGTP (R01857, EC 2.7.4.6). Catalysed by nucleoside-diphosphate kinase: ndk.
Step 5: New starting compound: CDP <=> dCDP. Reaction R02024.
Step 6: dCDP <=> dCTP. ATP + dCDP <=> ADP + dCTP (R02326, EC 2.7.4.6). Catalysed by nucleoside-diphosphate kinase: ndk.
Step 7: New starting compound: UDP <=> dUDP. Reaction R02018.
Step 8: dUDP <=> dUTP. ATP + dUDP <=> ADP + dUTP (R02331, EC 2.7.4.6). Catalysed by nucleoside-diphosphate kinase: ndk.

Reaction sequence 15 (genes listed for only part of it)
Step 1: L-Tyrosine <=> 3-(4-Hydroxyphenyl)pyruvate. L-Tyrosine + 2-Oxoglutarate <=> 3-(4-Hydroxyphenyl)pyruvate + L-Glutamate (R00734, EC 2.6.1.9). Catalysed by histidinol-phosphate aminotransferase: hisC (ACOCG7_26195), hisC (ACOCG7_28910), hisC (ACOCG7_32445).
Step 2: 3-(4-Hydroxyphenyl)pyruvate <=> Homogentisate. Reaction R02521.
Step 3: Homogentisate <=> 4-Maleylacetoacetate. Homogentisate + Oxygen <=> 4-Maleylacetoacetate (R02519, EC 1.13.11.5). Catalysed by homogentisate 1,2-dioxygenase: hmgA (ACOCG7_33485).
Step 4: 4-Maleylacetoacetate <=> 4-Fumarylacetoacetate (R03181, EC 5.2.1.2). Catalysed by maleylacetoacetate isomerase: maiA (ACOCG7_32420).
Step 5: 4-Fumarylacetoacetate <=> Acetoacetate + Fumarate. Acetoacetate + Fumarate <=> 4-Fumarylacetoacetate + H2O (R01364, EC 3.7.1.2). Catalysed by fumarylacetoacetase: fahA (ACOCG7_33490).

Reaction sequence 16 (genes listed for only part of it)
Step 1: Glycerone phosphate <=> D-Glyceraldehyde 3-phosphate. D-Glyceraldehyde 3-phosphate <=> Glycerone phosphate (R01015, EC 5.3.1.1). Catalysed by triosephosphate isomerase (TIM): tpiA (ACOCG7_17270).
Step 2: D-Glyceraldehyde 3-phosphate <=> 3-Phospho-D-glyceroyl phosphate. D-Glyceraldehyde 3-phosphate + Orthophosphate + NAD+ <=> 3-Phospho-D-glyceroyl phosphate + NADH + H+ (R01061, EC 1.2.1.12). Catalysed by glyceraldehyde 3-phosphate dehydrogenase (phosphorylating): gap (ACOCG7_28060).
Step 3: 3-Phospho-D-glyceroyl phosphate <=> 3-Phospho-D-glycerate. Reaction R01512.
Step 4: 3-Phospho-D-glycerate <=> 2-Phospho-D-glycerate. 2-Phospho-D-glycerate <=> 3-Phospho-D-glycerate (R01518, EC 5.4.2.11). Catalysed by 2,3-bisphosphoglycerate-dependent phosphoglycerate mutase: gpmA (ACOCG7_32215).
Step 5: 2-Phospho-D-glycerate <=> Phosphoenolpyruvate. Reaction R00658.
Step 6: Phosphoenolpyruvate <=> Pyruvate. ATP + Pyruvate <=> ADP + Phosphoenolpyruvate (R00200, EC 2.7.1.40). Catalysed by pyruvate kinase: pyk (ACOCG7_27505).

Reaction sequence 17 (genes listed for only part of it)
Step 1: beta-D-Glucose 6-phosphate <=> D-Glucono-1,5-lactone 6-phosphate. beta-D-Glucose 6-phosphate + NADP+ <=> D-Glucono-1,5-lactone 6-phosphate + NADPH + H+ (R02736, EC 1.1.1.363, 1.1.1.49). Catalysed by glucose-6-phosphate 1-dehydrogenase: zwf (ACOCG7_01025), zwf (ACOCG7_05005), zwf (ACOCG7_16215). Alternatively: beta-D-Glucose 6-phosphate + NAD+ <=> D-Glucono-1,5-lactone 6-phosphate + NADH + H+ (R10907, EC 1.1.1.363). Catalysed by glucose-6-phosphate 1-dehydrogenase: zwf.
Step 2: D-Glucono-1,5-lactone 6-phosphate <=> 6-Phospho-D-gluconate. Reaction R02035.
Step 3: 6-Phospho-D-gluconate <=> D-Ribulose 5-phosphate. 6-Phospho-D-gluconate + NADP+ <=> D-Ribulose 5-phosphate + CO2 + NADPH + H+ (R01528, EC 1.1.1.44). Catalysed by 6-phosphogluconate dehydrogenase: gndA (ACOCG7_11920). Alternatively: 6-Phospho-D-gluconate + NAD+ <=> D-Ribulose 5-phosphate + CO2 + NADH + H+ (R10221, EC 1.1.1.343). Catalysed by 6-phosphogluconate dehydrogenase: gndA.

Reaction sequence 18
Step 1: 3-Methyl-2-oxobutanoic acid + Acetyl-CoA <=> alpha-Isopropylmalate. alpha-Isopropylmalate + CoA <=> Acetyl-CoA + 3-Methyl-2-oxobutanoic acid + H2O (R01213, EC 2.3.3.13). Catalysed by 2-isopropylmalate synthase: ACOCG7_17230.
Step 2: alpha-Isopropylmalate => (2R,3S)-3-Isopropylmalate. alpha-Isopropylmalate <=> 2-Isopropylmaleate + H2O (R03968, EC 4.2.1.33). Catalysed by 3-isopropylmalate/(R)-2-methylmalate dehydratase small subunit: leuD (ACOCG7_14840). Then: (2R,3S)-3-Isopropylmalate <=> 2-Isopropylmaleate + H2O (R04001, EC 4.2.1.33). Catalysed by 3-isopropylmalate/(R)-2-methylmalate dehydratase small subunit: leuD.
Step 3: (2R,3S)-3-Isopropylmalate <=> 4-Methyl-2-oxopentanoate. (2R,3S)-3-Isopropylmalate + NAD+ <=> (2S)-2-Isopropyl-3-oxosuccinate + NADH + H+ (R04426, EC 1.1.1.85). Catalysed by 3-isopropylmalate dehydrogenase: leuB (ACOCG7_14835). Then: 4-Methyl-2-oxopentanoate + CO2 <=> (2S)-2-Isopropyl-3-oxosuccinate (R01652). Non-enzymatic.

Reaction sequence 19 (genes listed for only part of it)
Step 1: GTP <=> (8S)-3',8-Cyclo-7,8-dihydroguanosine 5'-triphosphate. GTP + S-Adenosyl-L-methionine + Reduced acceptor <=> (8S)-3',8-Cyclo-7,8-dihydroguanosine 5'-triphosphate + 5'-Deoxyadenosine + L-Methionine + Acceptor (R09394, EC 4.1.99.22). Catalysed by GTP 3',8-cyclase: moaA (ACOCG7_25820).
Step 2: (8S)-3',8-Cyclo-7,8-dihydroguanosine 5'-triphosphate <=> Precursor Z. (8S)-3',8-Cyclo-7,8-dihydroguanosine 5'-triphosphate + H2O <=> Precursor Z + Diphosphate (R11372, EC 4.6.1.17). Catalysed by cyclic pyranopterin monophosphate synthase: moaC (ACOCG7_27560).
Step 3: Precursor Z <=> Molybdopterin. Precursor Z + 2 Thiocarboxy-[sulfur-carrier protein] <=> Molybdopterin + 2 Sulfur-carrier protein (R09395, EC 2.8.1.12). Catalysed by molybdopterin synthase catalytic subunit: moaE (ACOCG7_19510).
Step 4: Molybdopterin <=> Adenylated molybdopterin. ATP + Molybdopterin <=> Diphosphate + Adenylated molybdopterin (R09726, EC 2.7.7.75). Catalysed by molybdopterin adenylyltransferase: mog (ACOCG7_26005).
Step 5: Adenylated molybdopterin <=> Molybdoenzyme molybdenum cofactor. Reaction R09735.

Reaction sequence 20 (genes listed for only part of it)
Step 1: UDP <=> dUDP. Reaction R02018.
Step 2: dUDP <=> dUTP. Reaction R02331 (ndk), as in step 8 of reaction sequence 14.
Step 3: dUTP <=> dUMP. dUTP + H2O <=> dUMP + Diphosphate (R02100, EC 3.6.1.23). Catalysed by dUTP diphosphatase: dut (ACOCG7_26965).
Step 4: dUMP <=> dTMP. Reaction R02101 or R06613.
Step 5: dTMP <=> dTDP. ATP + dTMP <=> ADP + dTDP (R02094, EC 2.7.4.9). Catalysed by dTMP kinase: tmk (ACOCG7_20340).
Step 6: dTDP <=> dTTP. ATP + dTDP <=> ADP + dTTP (R02093, EC 2.7.4.6). Catalysed by nucleoside-diphosphate kinase: ndk.

Reaction sequence 21
Step 1: L-Glutamate <=> N-Acetyl-L-glutamate. Acetyl-CoA + L-Glutamate <=> CoA + N-Acetyl-L-glutamate (R00259, EC 2.3.1.1). Catalysed by amino-acid N-acetyltransferase: argA (ACOCG7_18105).
Step 2: N-Acetyl-L-glutamate <=> N-Acetyl-L-glutamate 5-phosphate. ATP + N-Acetyl-L-glutamate <=> ADP + N-Acetyl-L-glutamate 5-phosphate (R02649, EC 2.7.2.8). Catalysed by acetylglutamate kinase: argB (ACOCG7_31350).

The pathway described above: Metabolic pathways - Paraburkholderia sp. DD10
KEGG pathway padd01100
Class: Pathway map
